L_lactis_3A (DriesClose/Validation-PaRMMoSaHN): fatty acid elongation -- saturated
Organism: an organism or community that the file does not name
50 reactions and 6 genes.

reaction | equation | compartment | EC | gene rule | PMID
rxn05324_c0: Dodecanoyl-[acyl-carrier protein]:malonyl-CoA C-acyltransferase(decarboxylating, oxoacyl- and enoyl-reducing) | H+ + NADH + (2E)-Dodecenoyl-[acp] → NAD + Dodecanoyl-ACP | cytosol | 1.3.1.9 | EABAIN_02770 or EABAIN_03965 | -
rxn05345_c0: dodecanoyl-[acyl-carrier-protein]:malonyl-[acyl-carrier-protein] C-acyltransferase (decarboxylating) | H+ + Dodecanoyl-ACP + Malonyl-acyl-carrierprotein- → CO2 + 3-oxotetradecanoyl-acp + ACP | cytosol | 2.3.1.180 | EABAIN_03965 or EABAIN_04180 or EABAIN_04200 | -
rxn05329_c0: (3R)-3-Hydroxybutanoyl-[acyl-carrier-protein] hydro-lyase | (R)-3-Hydroxybutanoyl-[acyl-carrier protein] → H2O + But-2-enoyl-[acyl-carrier protein] | cytosol | 4.2.1.59, 4.2.1.58, 4.2.1.60, 4.2.1.61 | EABAIN_02765 or EABAIN_04210 | -
rxn05322_c0: Butyryl-[acyl-carrier protein]:malonyl-CoA C-acyltransferase(decarboxylating, oxoacyl- and enoyl-reducing) | H+ + NADH + But-2-enoyl-[acyl-carrier protein] → NAD + Butyryl-ACP | cytosol | 1.3.1.9 | EABAIN_02770 or EABAIN_03965 | -
rxn05346_c0: butyryl-[acyl-carrier protein]:malonyl-[acyl-carrier-protein] C-acyltransferase (decarboxylating) | H+ + Butyryl-ACP + Malonyl-acyl-carrierprotein- → CO2 + 3-Oxohexanoyl-[acp] + ACP | cytosol | 2.3.1.180 | EABAIN_03965 or EABAIN_04180 or EABAIN_04200 | -
rxn07981_c0: 3-hydroxyacyl-[acyl-carrier-protein] dehydratase (n-C4:0) | (R)-3-Hydroxyacyl-[acyl-carrier protein] ⇌ H2O + But-2-enoyl-[acyl-carrier protein] | cytosol | 4.2.1.59, 4.2.1.58, 4.2.1.60, 4.2.1.61 | EABAIN_02765 or EABAIN_04210 | -
rxn05330_c0: (3R)-3-Hydroxybutanoyl-[acyl-carrier-protein] hydro-lyase | D-3-Hydroxyhexanoyl-[acp] ⇌ H2O + (2E)-Hexenoyl-[acp] | cytosol | 4.2.1.59, 4.2.1.58, 4.2.1.60, 4.2.1.61 | EABAIN_02765 or EABAIN_03965 or EABAIN_04210 | -
rxn05326_c0: Hexanoyl-[acyl-carrier protein]:malonyl-CoA C-acyltransferase(decarboxylating, oxoacyl- and enoyl-reducing) | H+ + NADH + (2E)-Hexenoyl-[acp] → NAD + Hexanoyl-ACP | cytosol | 1.3.1.9 | EABAIN_02770 or EABAIN_03965 | -
rxn05350_c0: hexanoyl-[acyl-carrier protein]:malonyl-[acyl-carrier-protein] C-acyltransferase (decarboxylating) | H+ + Hexanoyl-ACP + Malonyl-acyl-carrierprotein- → CO2 + 3-oxooctanoyl-acp + ACP | cytosol | 2.3.1.180 | EABAIN_03965 or EABAIN_04180 or EABAIN_04200 | -
rxn05357_c0: Hexanoyl-[acyl-carrier protein]:oxoacyl- and enoyl-reducing and thioester-hydrolysing) | H+ + NADPH + (2E)-Hexenoyl-[acp] → NADP + Hexanoyl-ACP | cytosol | 1.3.1.10, 1.3.1.104, 1.3.1.39 | EABAIN_02770 or EABAIN_03965 | -
rxn05332_c0: (3R)-3-Hydroxypalmitoyl-[acyl-carrier-protein] hydro-lyase | R-3-hydroxypalmitoyl-acyl-carrierprotein- ⇌ H2O + (2E)-Hexadecenoyl-[acp] | cytosol | 4.2.1.59, 4.2.1.58, 4.2.1.60, 4.2.1.61 | EABAIN_02765 or EABAIN_03965 or EABAIN_04210 | -
rxn05328_c0: Hexadecanoyl-[acyl-carrier protein]:malonyl-CoA C-acyltransferase(decarboxylating, oxoacyl- and enoyl-reducing) | H+ + NADH + (2E)-Hexadecenoyl-[acp] → NAD + hexadecanoyl-acp | cytosol | 1.3.1.9 | EABAIN_02770 or EABAIN_03965 | -
rxn08392_c0: trans hexadecenoyl-[acp] reductase | H+ + NADH + (2E)-Hexadecenoyl-[acp] → NAD + Palmitoyl-ACP | cytosol | 1.3.1.9 | EABAIN_02770 | -
rxn08001_c0: 3-oxoacyl-[acyl-carrier-protein] synthase (n-C18:0) | H+ + Malonyl-acyl-carrierprotein- + Palmitoyl-ACP → CO2 + ACP + 3-Oxooctadecanoyl-[acyl-carrier protein] | cytosol | 2.3.1.179, 2.3.1.41 | EABAIN_04200 | -
rxn08393_c0: trans hexadecenoyl-[acp] reductase (NADPH, B-specific) | H+ + NADPH + (2E)-Hexadecenoyl-[acp] ⇌ NADP + Palmitoyl-ACP | cytosol | 1.3.1.10, 1.3.1.104, 1.3.1.39 | EABAIN_02770 | -
rxn05333_c0: (3R)-3-Hydroxybutanoyl-[acyl-carrier-protein] hydro-lyase | (R)-3-Hydroxydecanoyl-[acyl-carrier protein] ⇌ H2O + (2E)-Decenoyl-[acp] | cytosol | 4.2.1.59, 4.2.1.58, 4.2.1.60, 4.2.1.61 | EABAIN_02765 or EABAIN_03965 or EABAIN_04210 | -
rxn05327_c0: Decanoyl-[acyl-carrier protein]:malonyl-CoA C-acyltransferase(decarboxylating, oxoacyl- and enoyl-reducing) | H+ + NADH + (2E)-Decenoyl-[acp] → NAD + Decanoyl-ACP | cytosol | 1.3.1.9 | EABAIN_02770 or EABAIN_03965 | -
rxn05348_c0: Decanoyl-[acyl-carrier protein]:malonyl-[acyl-carrier-protein] C-acyltransferase (decarboxylating) | H+ + Decanoyl-ACP + Malonyl-acyl-carrierprotein- → CO2 + 3-oxododecanoyl-acp + ACP | cytosol | 2.3.1.180 | EABAIN_03965 or EABAIN_04180 or EABAIN_04200 | -
rxn05334_c0: (3R)-3-Hydroxybutanoyl-[acyl-carrier-protein] hydro-lyase | (R)-3-Hydroxyoctanoyl-[acyl-carrier protein] → H2O + (2E)-Octenoyl-[acp] | cytosol | 4.2.1.59, 4.2.1.58, 4.2.1.60, 4.2.1.61 | EABAIN_02765 or EABAIN_03965 or EABAIN_04210 | -
rxn05325_c0: Octanoyl-[acyl-carrier protein]:malonyl-CoA C-acyltransferase(decarboxylating, oxoacyl- and enoyl-reducing) | H+ + NADH + (2E)-Octenoyl-[acp] → NAD + Octanoyl-ACP | cytosol | 1.3.1.9 | EABAIN_02770 or EABAIN_03965 | -
rxn05343_c0: Octanoyl-[acyl-carrier protein]:malonyl-[acyl-carrier-protein] C-acyltransferase (decarboxylating) | H+ + Octanoyl-ACP + Malonyl-acyl-carrierprotein- → CO2 + 3-oxodecanoyl-acp + ACP | cytosol | 2.3.1.180 | EABAIN_03965 or EABAIN_04180 or EABAIN_04200 | -
rxn05352_c0: Octanoyl-[acyl-carrier protein]:malonyl-CoA C-acyltransferase(decarboxylating, oxoacyl- and enoyl-reducing and thioester-hydrolysing) | H+ + NADPH + (2E)-Octenoyl-[acp] → NADP + Octanoyl-ACP | cytosol | 1.3.1.10, 1.3.1.104, 1.3.1.39 | EABAIN_02770 or EABAIN_03965 | -
rxn05335_c0: (3R)-3-Hydroxypalmitoyl-[acyl-carrier-protein] hydro-lyase | HMA ⇌ H2O + (2E)-Tetradecenoyl-[acp] | cytosol | 4.2.1.59, 4.2.1.58, 4.2.1.60, 4.2.1.61 | EABAIN_02765 or EABAIN_03965 or EABAIN_04210 | -
rxn05323_c0: Tetradecanoyl-[acyl-carrier protein]:malonyl-CoA C-acyltransferase(decarboxylating, oxoacyl- and enoyl-reducing) | H+ + NADH + (2E)-Tetradecenoyl-[acp] → NAD + Myristoyl-ACP | cytosol | 1.3.1.9 | EABAIN_02770 or EABAIN_03965 | -
rxn05344_c0: Tetradecanoyl-[acyl-carrier protein]:malonyl-[acyl-carrier-protein] C-acyltransferase (decarboxylating) | H+ + Myristoyl-ACP + Malonyl-acyl-carrierprotein- → CO2 + 3-oxohexadecanoyl-acp + ACP | cytosol | 2.3.1.180 | EABAIN_03965 or EABAIN_04180 or EABAIN_04200 | -
rxn05355_c0: Dodecanoyl-[acyl-carrier protein]: malonyl-CoA C-acyltransferase(decarboxylating, oxoacyl- and enoyl-reducing and thioester-hydrolysing) | H+ + NADPH + (2E)-Dodecenoyl-[acp] → NADP + Dodecanoyl-ACP | cytosol | 1.3.1.10, 1.3.1.104, 1.3.1.39 | EABAIN_02770 or EABAIN_03965 | -
rxn05994_c0: acyl-[acyl-carrier-protein]:NAD+ oxidoreductase | H+ + NADH + trans-2,3-Dehydroacyl-[acyl-carrier protein] → NAD + Acyl-[acyl-carrier protein] | cytosol | 1.3.1.9 | EABAIN_02770 | -
rxn05995_c0: Acyl-[acyl-carrier protein]:NADP+ oxidoreductase (A-specific) | H+ + NADPH + trans-2,3-Dehydroacyl-[acyl-carrier protein] → NADP + Acyl-[acyl-carrier protein] | cytosol | 1.3.1.10, 1.3.1.104, 1.3.1.39 | EABAIN_02770 | -
rxn06698_c0: (3R)-3-Hydroxypalmitoyl-[acyl-carrier protein] hydro-lyase | R-3-hydroxypalmitoyl-acyl-carrierprotein- ⇌ H2O + 2-Hexadecenoyl-[acyl-carrier protein] | cytosol | 4.2.1.59, 4.2.1.58, 4.2.1.60, 4.2.1.61 | EABAIN_02765 or EABAIN_04210 | -
rxn07579_c0: rxn07579 | H+ + NADH + (2E)-Octadecenoyl-[acp] → NAD + Stearoyl-[acyl-carrier protein] | cytosol | 1.3.1.9 | EABAIN_02770 | -
rxn07976_c0: 3-hydroxyacyl-[acyl-carrier-protein] dehydratase (n-C12:1) | (R)-3-hydroxy-cis-dodec-5-enoyl-[acyl-carrier protein] → H2O + trans-3-cis-5-dodecenoyl-[acyl-carrier protein] | cytosol | 4.2.1.59, 4.2.1.58, 4.2.1.60, 4.2.1.61 | EABAIN_02765 or EABAIN_04210 | -
rxn08386_c0: enoyl-[acyl-carrier-protein] reductase (NADH) (n-C12:1) | H+ + NADH + trans-3-cis-5-dodecenoyl-[acyl-carrier protein] ⇌ NAD + cis-dodec-5-enoyl-[acyl-carrier protein] | cytosol | 1.3.1.9 | EABAIN_02770 | -
rxn07998_c0: 3-oxoacyl-[acyl-carrier-protein] synthase (n-C14:1) | H+ + Malonyl-acyl-carrierprotein- + cis-dodec-5-enoyl-[acyl-carrier protein] → CO2 + ACP + 3-oxo-cis-myristol-7-eoyl-[acyl-carrier protein] | cytosol | 2.3.1.179, 2.3.1.41 | EABAIN_04200 | -
rxn07977_c0: 3-hydroxyacyl-[acyl-carrier-protein] dehydratase (n-C14:1) | (R)-3-hydroxy-cis-myristol-7-eoyl-[acyl-carrier protein] → H2O + trans-3-cis-7-myristoleoyl-[acyl-carrier protein] | cytosol | 4.2.1.59, 4.2.1.58, 4.2.1.60, 4.2.1.61 | EABAIN_02765 or EABAIN_04210 | -
rxn08390_c0: enoyl-[acyl-carrier-protein] reductase (NADH) (n-C14:1) | H+ + NADH + trans-3-cis-7-myristoleoyl-[acyl-carrier protein] ⇌ NAD + Tetradecenoyl-ACP | cytosol | 1.3.1.9 | EABAIN_02770 | -
rxn08000_c0: 3-oxoacyl-[acyl-carrier-protein] synthase (n-C16:1) | H+ + Malonyl-acyl-carrierprotein- + Tetradecenoyl-ACP → CO2 + ACP + 3-oxo-cis-palm-9-eoyl-[acyl-carrier protein] | cytosol | 2.3.1.179, 2.3.1.41 | EABAIN_04200 | -
rxn07978_c0: 3-hydroxyacyl-[acyl-carrier-protein] dehydratase (n-C16:1) | (R)-3-hydroxy-cis-palm-9-eoyl-[acyl-carrier protein] → H2O + trans-3-cis-9-palmitoleoyl-[acyl-carrier protein] | cytosol | 4.2.1.59, 4.2.1.58, 4.2.1.60, 4.2.1.61 | EABAIN_02765 or EABAIN_04210 | -
rxn08394_c0: enoyl-[acyl-carrier-protein] reductase (NADH) (n-C16:1) | H+ + NADH + trans-3-cis-9-palmitoleoyl-[acyl-carrier protein] ⇌ NAD + Hexadecenoyl-ACP | cytosol | 1.3.1.9 | EABAIN_02770 | -
rxn08002_c0: 3-oxoacyl-[acyl-carrier-protein] synthase (n-C18:1) | H+ + Malonyl-acyl-carrierprotein- + Hexadecenoyl-ACP → CO2 + ACP + 3-oxo-cis-vacc-11-enoyl-[acyl-carrier protein] | cytosol | 2.3.1.179, 2.3.1.41 | EABAIN_04200 | -
rxn07979_c0: 3-hydroxyacyl-[acyl-carrier-protein] dehydratase (n-C18:0) | R-3-Hydroxyoctadecanoyl-acyl-carrierprotein- → H2O + trans-octadec-2-enoyl-[acyl-carrier protein] | cytosol | 4.2.1.59, 4.2.1.58, 4.2.1.60, 4.2.1.61 | EABAIN_02765 or EABAIN_04210 | -
rxn07980_c0: 3-hydroxyacyl-[acyl-carrier-protein] dehydratase (n-C18:1) | (R)-3-hydroxy-cis-vacc-11-enoyl-[acyl-carrier protein] → H2O + trans-3-cis-11-vacceoyl-[acyl-carrier protein] | cytosol | 4.2.1.59, 4.2.1.58, 4.2.1.60, 4.2.1.61 | EABAIN_02765 or EABAIN_04210 | -
rxn08398_c0: enoyl-[acyl-carrier-protein] reductase (NADH) (n-C18:1) | H+ + NADH + trans-3-cis-11-vacceoyl-[acyl-carrier protein] ⇌ NAD + Octadecenoyl-ACP | cytosol | 1.3.1.9 | EABAIN_02770 | -
rxn07997_c0: 3-oxoacyl-[acyl-carrier-protein] synthase (n-C12:1) | H+ + Malonyl-acyl-carrierprotein- + cis-dec-3-enoyl-[acyl-carrier protein] → CO2 + ACP + 3-oxo-cis-dodec-5-enoyl-[acyl-carrier protein] | cytosol | 2.3.1.179, 2.3.1.41 | EABAIN_04200 | -
rxn13667_c0: b-ketoacyl synthetase (Iso-C14:0) | 12 H+ + 8 NADPH + 4 Malonyl-acyl-carrierprotein- + Iso-C6:0 ACP → 4 H2O + 4 CO2 + 8 NADP + 4 ACP + Iso-C14:0 ACP | cytosol | 2.3.1.179, 2.3.1.41 | EABAIN_04200 | -
rxn13668_c0: b-ketoacyl synthetase (Iso-C15:0) | 12 H+ + 8 NADPH + 4 Malonyl-acyl-carrierprotein- + Iso-C7:0 ACP → 4 H2O + 4 CO2 + 8 NADP + 4 ACP + iso-C15:0 ACP | cytosol | 2.3.1.179, 2.3.1.41 | EABAIN_04200 | -
rxn13669_c0: b-ketoacyl synthetase (C15:0) | 15 H+ + 10 NADPH + 5 Malonyl-acyl-carrierprotein- + Fatty Acid (n-C5:0 ACP) → 5 H2O + 5 CO2 + 10 NADP + 5 ACP + pentadecanoyl-ACP (n-C15:0ACP) | cytosol | 2.3.1.179, 2.3.1.41 | EABAIN_04200 | -
rxn13671_c0: b-ketoacyl synthetase (Iso-C16:0) | 15 H+ + 10 NADPH + 5 Malonyl-acyl-carrierprotein- + Iso-C6:0 ACP → 5 H2O + 5 CO2 + 10 NADP + 5 ACP + Iso-C16:0 ACP | cytosol | 2.3.1.179, 2.3.1.41 | EABAIN_04200 | -
rxn13673_c0: b-ketoacyl synthetase (C17:0) | 18 H+ + 12 NADPH + 6 Malonyl-acyl-carrierprotein- + Fatty Acid (n-C5:0 ACP) → 6 H2O + 6 CO2 + 12 NADP + 6 ACP + heptadecanoyl-ACP (n-C17:0ACP) | cytosol | 2.3.1.179, 2.3.1.41 | EABAIN_04200 | -
rxn27984_c0: MALONYL-ACPDECARBOX-RXN | H+ + Malonyl-acyl-carrierprotein- → CO2 + Acetyl-ACP | cytosol | 2.3.1.179, 2.3.1.41 | EABAIN_04200 | -
rxn05347_c0: Acyl-[acyl-carrier-protein]:malonyl-[acyl-carrier-protein] C-acyltransferase (decarboxylating) | H+ + Malonyl-acyl-carrierprotein- + Acetyl-ACP → CO2 + Acetoacetyl-ACP + ACP | cytosol | 2.3.1.180 | EABAIN_03965 or EABAIN_04180 or EABAIN_04200 | -